203275.8 (emmamglass/ProbioticsAndWomensHealth): Peptidoglycan biosynthesis
Organism: Tannerella forsythia 92A2
6 reactions and 12 genes.
The model file names no subsystems; reactions are grouped by the subsystem or pathway that their identifiers have in BiGG, VMH, KEGG or MetaCyc, so a group may be only a fragment of its pathway.
The model names genes by KEGG entries, such as net:Neut_0907. These are probably homologs, not this organism's own genes.

- UDP-N-acetylmuramoyl-L-alanyl-D-glutamyl-L-lysine + ATP + Ala-Ala <-> UDP-N-acetylmuramoyl-L-alanyl-D-glutamyl-L-lysyl-D-alanyl-D-alanine + ADP + Phosphate + H+ in the cytosol. Udp-N-Acetylmuramoyl-L-Alanyl-D-Glutamyl-L-Lysine:Alanyl-D-Alanine Ligase (Adp-Forming) (EC 6.3.2.10), encoded by net:Neut_0907 or tfo:BFO_1349 or hmo:HM1_1592 or mmc:Mmcs_4665.
- Bactoprenyl diphosphate + H2O -> Phosphate + 2 H+ + Undecaprenylphosphate in the cytosol. Undecaprenyl-diphosphate phosphohydrolase (EC 3.6.1.27), encoded by tfo:BFO_1764 or mars:A8C75_20205 or pet:PEIBARAKI_4261 or ncu:F0U83_14790 or tfo:BFO_2876.
- UDPMurAc(oyl-L-Ala-D-gamma-Glu-L-Lys-D-Ala-D-Ala) + Undecaprenylphosphate <-> MurAc(oyl-L-Ala-D-gamma-Glu-L-Lys-D-Ala-D-Ala)-diphospho- undecaprenol + UMP in the cytosol. Udpmurac(Oyl-L-Ala-D-Gamma-Glu-L-Lys-D-Ala-D-Ala):Undecaprenyl-Phosphate Phospho-N-Acetylmuramoyl-Pentapeptide-Transferase (EC 2.7.8.13), encoded by tfo:BFO_0404.
- Undecaprenylphosphate + UDP-N-acetylmuramoyl-L-alanyl-D-glutamyl-6-carboxy-L-lysyl-D-alanyl- D-alanine <-> UMP + Undecaprenyl-diphospho-N-acetylmuramoyl-L-alanyl-D-glutamyl-meso-2-6-diaminopimeloyl-D-alanyl-D-alanine in the cytosol. Udp-N-Acetylmuramoyl-L-Alanyl-Gamma-D-Glutamyl-Meso-2,6-Diaminopimeloyl-D-Alanyl-D-Alanine:Undecaprenyl-Phosphate Phospho-N-Acetylmuramoyl-Pentapeptide-Transferase (EC 2.7.8.13), encoded by tfo:BFO_0404.
- Undecaprenyl-diphospho-N-acetylmuramoyl-L-alanyl-D-glutamyl-meso-2-6-diaminopimeloyl-D-alanyl-D-alanine + UDP-N-acetylglucosamine <-> Undecaprenyl-diphospho-N-acetylmuramoyl--N-acetylglucosamine-L-ala-D-glu-meso-2-6-diaminopimeloyl-D-ala-D-ala + UDP in the cytosol. Udp-N-Acetyl-D-Glucosamine:Undecaprenyl-Diphospho-N-Acetylmuramoyl-L-Alanyl-Gamma-D-Glutamyl-Meso-2,6-Diaminopimeloyl-D-Alanyl-D-Alanine 4-Beta-N-Acetylglucosaminlytransferase (EC 2.4.1.227), encoded by pdi:BDI_2487 or lxy:O159_16300.
- MurAc(oyl-L-Ala-D-gamma-Glu-L-Lys-D-Ala-D-Ala)-diphospho- undecaprenol + UDP-N-acetylglucosamine <-> Undecaprenyl-diphospho-N-acetylmuramoyl-(N-acetylglucosamine)-L-alanyl-gamma-D-glutamyl-L-lysyl-D-alanyl-D-alanine + UDP in the cytosol. Udp-N-Acetyl-D-Glucosamine:N-Acetyl-Alpha-D-Muramyl(Oyl-L-Ala-Gamma-D-Glu-L-Lys-D-Ala-D-Ala)-Diphosphoundecaprenol 4-Beta-N-Acetylglucosaminlytransferase (EC 2.4.1.227), encoded by pdi:BDI_2487 or lxy:O159_16300.